Cell Envelope Biosynthesis in an organism or community that the file does not name
Subsystem of SRR9219863.asm1 (Gibbons-Lab/2021_microbiome_course_data), a genome-scale metabolic model of an organism or community that the file does not name. It holds 53 reactions and 53 genes.
The model file names no subsystems; reactions are grouped by the subsystem or pathway that their identifiers have in BiGG, VMH, KEGG or MetaCyc, so a group may be only a fragment of its pathway.

- (R)-3-Hydroxyoctanoyl-[acyl-carrier protein] → H2O + Trans-Oct-2-enoyl-[acyl-carrier protein] in the cytosol. 3-hydroxyacyl-[acyl-carrier-protein] dehydratase (n-C8:0) (EC 2.3.1.-, 2.3.1.85, 2.3.1.86, 4.2.1.58, 4.2.1.59, 4.2.1.61), encoded by k141_1122_40 or k141_198_16 or k141_302_1.
- H+ + NADH + Trans-Oct-2-enoyl-[acyl-carrier protein] → NAD+ + Octanoyl-ACP (n-C8:0ACP) in the cytosol. Enoyl-[acyl-carrier-protein] reductase (NADH) (n-C8:0) (EC 2.3.1.-), encoded by k141_300_2 or k141_789_80.
- H2O + Octanoyl-ACP (n-C8:0ACP) → Acyl carrier protein + H+ + Octanoate (n-C8:0) in the cytosol. Fatty-acyl-ACP hydrolase (EC 3.1.2.21), encoded by k141_730_12.
- Acyl carrier protein + ATP + Tetradecenoate (n-C14:1) → AMP + Diphosphate + Cis-tetradec-7-enoyl-[acyl-carrier protein] (n-C14:1) in the cytosol. Acyl-[acyl-carrier-protein] synthetase  (n-C14:1) (EC 6.2.1.20), encoded by k141_212_177 or (k141_212_177 and k141_499_59).
- H2O + Cis-tetradec-7-enoyl-[acyl-carrier protein] (n-C14:1) → Acyl carrier protein + H+ + Tetradecenoate (n-C14:1) in the cytosol. Fatty-acyl-ACP hydrolase (EC 3.1.2.14), encoded by k141_138_4 or k141_730_12.
- Acyl carrier protein + ATP + Hexadecenoate (n-C16:1) → AMP + Cis-hexadec-9-enoyl-[acyl-carrier protein] (n-C16:1) + Diphosphate in the cytosol. Acyl-[acyl-carrier-protein] synthetase  (n-C16:1), encoded by k141_212_177 or (k141_212_177 and k141_499_59).
- H2O + Cis-hexadec-9-enoyl-[acyl-carrier protein] (n-C16:1) → Acyl carrier protein + H+ + Hexadecenoate (n-C16:1) in the cytosol. Fatty-acyl-ACP hydrolase (EC 3.1.2.14), encoded by k141_138_4 or k141_730_12.
- Acyl carrier protein + ATP + Dodecanoate (n-C12:0) → AMP + Dodecanoyl-ACP (n-C12:0ACP) + Diphosphate in the cytosol. Acyl-[acyl-carrier-protein] synthetase  (n-C12:0) (EC 6.2.1.), encoded by k141_212_177 or (k141_212_177 and k141_499_59).
- Dodecanoyl-ACP (n-C12:0ACP) + H2O → Acyl carrier protein + Dodecanoate (n-C12:0) + H+ in the cytosol. Fatty-acyl-ACP hydrolase (EC 3.1.2.21), encoded by k141_138_4 or k141_730_12.
- Acyl carrier protein + ATP + Octanoate (n-C8:0) → AMP + Octanoyl-ACP (n-C8:0ACP) + Diphosphate in the cytosol. Acyl-[acyl-carrier-protein] synthetase  (n-C8:0) (EC 6.2.1.), encoded by k141_212_177 or (k141_212_177 and k141_499_59).
- H+ + NADPH + Trans-Oct-2-enoyl-[acyl-carrier protein] → NADP+ + Octanoyl-ACP (n-C8:0ACP) in the cytosol. Enoyl-[acyl-carrier-protein] reductase (NADPH) (n-C8:0) (EC 2.3.1.86), encoded by k141_789_80.
- 2 D-Alanine + ATP ⇌ ADP + D-Alanyl-D-alanine + H+ + Phosphate in the cytosol. D-alanine-D-alanine ligase (reversible) (EC 6.3.2.4), encoded by k141_1225_13 or k141_204_47.
- D-Alanyl-D-alanine + ATP + UDP-N-acetylmuramoyl-L-alanyl-D-gamma-glutamyl-meso-2,6-diaminopimelate → ADP + H+ + Phosphate + UDP-N-acetylmuramoyl-L-alanyl-D-glutamyl-meso-2,6-diaminopimeloyl-D-alanyl-D-alanine in the cytosol. UDP-N-acetylmuramoyl-L-alanyl-D-glutamyl-meso-2,6-diaminopimeloyl-D-alanyl-D-alanine synthetase (EC 6.3.2.10), encoded by k141_1307_6 or k141_204_53.
- Undecaprenyl phosphate + UDP-N-acetylmuramoyl-L-alanyl-D-glutamyl-meso-2,6-diaminopimeloyl-D-alanyl-D-alanine → Undecaprenyl-diphospho-N-acetylmuramoyl-L-alanyl-D-glutamyl-meso-2,6-diaminopimeloyl-D-alanyl-D-alanine + UMP in the cytosol. Phospho-N-acetylmuramoyl-pentapeptide-transferase (meso-2,6-diaminopimelate) (EC 2.7.8.13), encoded by k141_204_52.
- UDP-N-acetyl-D-glucosamine + Undecaprenyl-diphospho-N-acetylmuramoyl-L-alanyl-D-glutamyl-meso-2,6-diaminopimeloyl-D-alanyl-D-alanine → H+ + Undecaprenyl-diphospho-N-acetylmuramoyl-(N-acetylglucosamine)-L-ala-D-glu-meso-2,6-diaminopimeloyl-D-ala-D-ala + UDP in the cytosol. UDP-N-acetylglucosamine-N-acetylmuramyl-(pentapeptide)pyrophosphoryl-undecaprenol N-acetylglucosamine transferase (EC 2.4.1.227), encoded by k141_204_49 or k141_81_1.
- Ethanolamine → Acetaldehyde + Ammonium in the cytosol. Ethanolamine ammonia-lyase (EC 4.3.1.7), encoded by k141_745_166 or (k141_745_165 and k141_745_166).
- ATP [cytosol] + CoA [cytosol] + Decanoate (n-C10:0) [periplasm] + H+ [periplasm] → AMP [cytosol] + Decanoyl-CoA (n-C10:0CoA) [cytosol] + H+ [cytosol] + Diphosphate [cytosol]. Fatty-acid-CoA ligase (decanoate transport via vectoral Co-A coupling), encoded by k141_1227_95 or k141_677_15 or k141_745_11.
- Decanoyl-CoA (n-C10:0CoA) + H2O → CoA + Decanoate (n-C10:0) + H+ in the cytosol. Fatty-acid-CoA thioesterase (decanoate) (EC 3.1.2.2), encoded by k141_730_64.
- ATP [cytosol] + CoA [cytosol] + Dodecanoate (n-C12:0) [periplasm] + H+ [periplasm] → AMP [cytosol] + Dodecanoyl-CoA (n-C12:0CoA) [cytosol] + H+ [cytosol] + Diphosphate [cytosol]. Fatty-acid-CoA ligase (dodecanoate transport via vectoral Co-A coupling), encoded by k141_1227_95 or k141_677_15 or k141_745_11.
- Dodecanoyl-CoA (n-C12:0CoA) + H2O → CoA + Dodecanoate (n-C12:0) + H+ in the cytosol. Fatty-acid-CoA thioesterase (dodecanoate) (EC 3.1.2.2), encoded by k141_730_64.
- ATP [cytosol] + CoA [cytosol] + H+ [periplasm] + Tetradecanoate (n-C14:0) [periplasm] → AMP [cytosol] + H+ [cytosol] + Diphosphate [cytosol] + Tetradecanoyl-CoA (n-C14:0CoA) [cytosol]. Fatty-acid-CoA ligase (tetradecanoate transport via vectoral Co-A coupling), encoded by k141_1227_95 or k141_677_15 or k141_745_11.
- H2O + Tetradecanoyl-CoA (n-C14:0CoA) → CoA + H+ + Tetradecanoate (n-C14:0) in the cytosol. Fatty-acid-CoA thioesterase (tetradecanoate) (EC 3.1.2.2), encoded by k141_134_6 or k141_730_64.
- ATP [cytosol] + CoA [cytosol] + H+ [periplasm] + Tetradecenoate (n-C14:1) [periplasm] → AMP [cytosol] + H+ [cytosol] + Diphosphate [cytosol] + Tetradecenoyl-CoA (n-C14:1CoA) [cytosol]. Fatty-acid-CoA ligase (tetradecenoate transport via vectoral Co-A coupling), encoded by k141_1227_95 or k141_677_15 or k141_745_11.
- H2O + Tetradecenoyl-CoA (n-C14:1CoA) → CoA + H+ + Tetradecenoate (n-C14:1) in the cytosol. Fatty-acid-CoA thioesterase (tetradecenoate), encoded by k141_730_64.
- ATP [cytosol] + CoA [cytosol] + H+ [periplasm] + Hexadecanoate (n-C16:0) [periplasm] → AMP [cytosol] + H+ [cytosol] + Palmitoyl-CoA (n-C16:0CoA) [cytosol] + Diphosphate [cytosol]. Fatty-acid-CoA ligase (hexadecanoate transport via vectoral Co-A coupling), encoded by k141_1227_95 or k141_677_15 or k141_745_11.
- H2O + Palmitoyl-CoA (n-C16:0CoA) → CoA + H+ + Hexadecanoate (n-C16:0) in the cytosol. Fatty-acid-CoA thioesterase (hexadecanoate) (EC 3.1.2.2, 3.1.2.22), encoded by k141_134_6 or k141_730_64.
- ATP [cytosol] + CoA [cytosol] + H+ [periplasm] + Hexadecenoate (n-C16:1) [periplasm] → AMP [cytosol] + H+ [cytosol] + Hexadecenoyl-CoA (n-C16:1CoA) [cytosol] + Diphosphate [cytosol]. Fatty-acid-CoA ligase (hexadecenoate transport via vectoral Co-A coupling), encoded by k141_1227_95 or k141_677_15 or k141_745_11.
- H2O + Hexadecenoyl-CoA (n-C16:1CoA) → CoA + H+ + Hexadecenoate (n-C16:1) in the cytosol. Fatty-acid-CoA thioesterase (hexadecenoate), encoded by k141_134_6 or k141_730_64.
- ATP [cytosol] + CoA [cytosol] + H+ [periplasm] + Octadecanoate (n-C18:0) [periplasm] → AMP [cytosol] + H+ [cytosol] + Diphosphate [cytosol] + Stearoyl-CoA (n-C18:0CoA) [cytosol]. Fatty-acid-CoA ligase (octadecanoate transport via vectoral Co-A coupling), encoded by k141_1227_95 or k141_677_15 or k141_745_11.
- H2O + Stearoyl-CoA (n-C18:0CoA) → CoA + H+ + Octadecanoate (n-C18:0) in the cytosol. Fatty-acid-CoA thioesterase (octadecanoate) (EC 3.1.2.2), encoded by k141_730_64.
- ATP [cytosol] + CoA [cytosol] + H+ [periplasm] + Octadecenoate (n-C18:1) [periplasm] → AMP [cytosol] + H+ [cytosol] + Octadecenoyl-CoA (n-C18:1CoA) [cytosol] + Diphosphate [cytosol]. Fatty-acid-CoA ligase (octadecenoate transport via vectoral Co-A coupling), encoded by k141_1227_95 or k141_677_15 or k141_745_11.
- H2O + Octadecenoyl-CoA (n-C18:1CoA) → CoA + H+ + Octadecenoate (n-C18:1) in the cytosol. Fatty-acid-CoA thioesterase (octadecenoate), encoded by k141_730_64.
- ATP [cytosol] + CoA [cytosol] + H+ [periplasm] + Hexanoate (n-C6:0) [periplasm] → AMP [cytosol] + H+ [cytosol] + Hexanoyl-CoA (n-C6:0CoA) [cytosol] + Diphosphate [cytosol]. Fatty-acid-CoA ligase (hexanoate transport via vectoral Co-A coupling), encoded by k141_1227_95 or k141_677_15 or k141_745_11.
- H2O + Hexanoyl-CoA (n-C6:0CoA) → CoA + H+ + Hexanoate (n-C6:0) in the cytosol. Fatty-acid-CoA thioesterase (hexanoate), encoded by k141_730_64.
- ATP [cytosol] + CoA [cytosol] + H+ [periplasm] + Octanoate (n-C8:0) [periplasm] → AMP [cytosol] + H+ [cytosol] + Octanoyl-CoA (n-C8:0CoA) [cytosol] + Diphosphate [cytosol]. Fatty-acid-CoA ligase (octanoate transport via vectoral Co-A coupling), encoded by k141_1227_95 or k141_677_15 or k141_745_11.
- H2O + Octanoyl-CoA (n-C8:0CoA) → CoA + H+ + Octanoate (n-C8:0) in the cytosol. Fatty-acid-CoA thioesterase (octanoate), encoded by k141_730_64.
- Acetyl-CoA + D-Glucosamine 1-phosphate → N-Acetyl-D-glucosamine 1-phosphate + CoA + H+ in the cytosol. Glucosamine-1-phosphate N-acetyltransferase (EC 2.3.1.157, 2.3.1.4), encoded by k141_1114_3 or k141_684_69.
- N-Acetyl-D-glucosamine 1-phosphate + H+ + UTP → Diphosphate + UDP-N-acetyl-D-glucosamine in the cytosol. UDP-N-acetylglucosamine diphosphorylase (EC 2.7.7.23), encoded by k141_1114_3 or k141_684_69.
- Phosphoenolpyruvate + UDP-N-acetyl-D-glucosamine → Phosphate + UDP-N-acetyl-3-O-(1-carboxyvinyl)-D-glucosamine in the cytosol. UDP-N-acetylglucosamine 1-carboxyvinyltransferase (EC 2.5.1.7), encoded by k141_1079_216 or k141_1230_2.
- H+ + NADPH + UDP-N-acetyl-3-O-(1-carboxyvinyl)-D-glucosamine → NADP+ + UDP-N-acetylmuramate in the cytosol. UDP-N-acetylenolpyruvoylglucosamine reductase (EC 1.3.1.98), encoded by k141_1079_7 or k141_332_4 or k141_436_4.
- L-Alanine + ATP + UDP-N-acetylmuramate → ADP + H+ + Phosphate + UDP-N-acetylmuramoyl-L-alanine in the cytosol. UDP-N-acetylmuramoyl-L-alanine synthetase (EC 6.3.2.8), encoded by k141_204_48 or k141_608_95.
- ATP + D-Glutamate + UDP-N-acetylmuramoyl-L-alanine → ADP + H+ + Phosphate + UDP-N-acetylmuramoyl-L-alanyl-D-glutamate in the cytosol. UDP-N-acetylmuramoyl-L-alanyl-D-glutamate synthetase (EC 6.3.2.9), encoded by k141_204_51 or k141_81_2.
- Meso-2,6-Diaminoheptanedioate + ATP + UDP-N-acetylmuramoyl-L-alanyl-D-glutamate → ADP + H+ + Phosphate + UDP-N-acetylmuramoyl-L-alanyl-D-gamma-glutamyl-meso-2,6-diaminopimelate in the cytosol. UDP-N-acetylmuramoyl-L-alanyl-D-glutamyl-meso-2,6-diaminopimelate synthetase (EC 6.3.2.13), encoded by k141_1307_5 or k141_204_54.
- D-Glucose 1-phosphate + H+ + UTP → Diphosphate + UDPglucose in the cytosol. UTP-glucose-1-phosphate uridylyltransferase (irreversible) (EC 2.7.7.64, 2.7.7.9), encoded by k141_1275_56 or k141_1280_26 or k141_714_1.
- D-Fructose 6-phosphate + L-Glutamine → D-Glucosamine 6-phosphate + L-Glutamate in the cytosol. Glutamine-fructose-6-phosphate transaminase (EC 2.6.1.16), encoded by k141_254_1 or k141_684_68.
- D-Glucosamine 1-phosphate ⇌ D-Glucosamine 6-phosphate in the cytosol. Phosphoglucosamine mutase (EC 5.4.2.10), encoded by k141_1079_203.
- D-Glutamate ⇌ L-Glutamate in the cytosol. Glutamate racemase (EC 5.1.1.3), encoded by k141_103_36.
- H2O + 1D-myo-Inositol 1-phosphate → Myo-Inositol + Phosphate in the cytosol. Myo-inositol 1-phosphatase (EC 3.1.3.25), encoded by k141_608_78 or k141_745_255.
- H2O + Undecaprenyl diphosphate → H+ + Phosphate + Undecaprenyl phosphate in the cytosol. Undecaprenyl-diphosphatase, encoded by k141_1079_90 or k141_450_1 or k141_545_135 or k141_789_91.
- H2O + Undecaprenyl diphosphate → H+ + Phosphate + Undecaprenyl phosphate in the extracellular space. Undecaprenyl-diphosphatase (periplasm), encoded by k141_1079_90.
- GDP-D-mannose + H2O → GDP + H+ + D-Mannose in the cytosol. GDP-mannose mannosyl hydrolase, encoded by k141_127_58.
- GDP-D-mannose + H2O → GMP + 2 H+ + D-Mannose 1-phosphate in the cytosol. GDP-mannose phyrophosphatase (EC 3.6.1.-, 3.6.1.21), encoded by k141_745_183.
- GDP + H+ + D-Mannose 1-phosphate → GDP-D-mannose + Phosphate in the cytosol. Mannose-1-phosphate guanylyltransferase (GDP) (EC 2.7.7.22), encoded by k141_127_56 or k141_716_24.